Arnold2014_M_Cntl (HAHerrmann/FluxSamplingCol0Fum2): tricarboxylic acid cycle, glyoxylate cycle
Organism: Arabidopsis thaliana
4 reactions and 8 genes.

reaction | equation | compartment | EC | gene rule | PMID
Mal dehydrogenase | NAD+ + Malate ⇌ Oxaloacetate + H+, proton + NADH | mitochondrion | 1.1.1.37 | mMDH1 [AT1G53240] or MDH [AT3G47520] or mMDH2 [AT3G15020] | -
Cit synthase | Acetyl-Coenzyme A + Oxaloacetate + H2O, water → Citrate + CoA + H+, proton | mitochondrion | 2.3.3.1 | ATCS [AT2G44350] or CSY5 [AT3G60100] | -
Aconitase dehydration | Citrate → H2O, water + cis-Aconitate | mitochondrion | 4.2.1.3 | ACO1 [AT4G35830] or ACO3 [AT2G05710] or ACO2 [AT4G26970] | -
Aconitase hydration | cis-Aconitate + H2O, water → Isocitrate | mitochondrion | 4.2.1.3 | ACO1 [AT4G35830] or ACO3 [AT2G05710] or ACO2 [AT4G26970] | -